# Carbon metabolism - Legionella lansingensis
KEGG pathway llg01200
Organism: Legionella lansingensis (Prokaryotes > Bacteria > other Gammaproteobacteria > Legionella)
Derived from the reference map by orthology, which does not show that the pathway is active here.
Class: Pathway map

Carbon metabolism is the most basic aspect of life. This map presents an overall view of central carbon metabolism, where the number of carbons is shown for each compound denoted by a circle, excluding a cofactor (CoA, CoM, THF, or THMPT) that is replaced by an asterisk. The map contains carbon utilization pathways of glycolysis (map00010), pentose phosphate pathway (map00030), and citrate cycle (map00020), and six known carbon fixation pathways (map00710 and map00720) as well as some pathways of methane metabolism (map00680). The six carbon fixation pathways are: (1) reductive pentose phosphate cycle (Calvin cycle) in plants and cyanobacteria that perform oxygenic photosynthesis, (2) reductive citrate cycle in photosynthetic green sulfur bacteria and some chemolithoautotrophs, (3) 3-hydroxypropionate bi-cycle in photosynthetic green nonsulfur bacteria, two variants of 4-hydroxybutyrate pathways in Crenarchaeota called (4) hydroxypropionate-hydroxybutyrate cycle and (5) dicarboxylate-hydroxybutyrate cycle, and (6) reductive acetyl-CoA pathway in methanogenic bacteria.

## Glycolysis (Embden-Meyerhof pathway), glucose => pyruvate (module M00001, complete in this genome)
1. alpha-D-Glucose => alpha-D-Glucose 6-phosphate. ATP + alpha-D-Glucose <=> ADP + alpha-D-Glucose 6-phosphate (R01786, EC 2.7.1.2). Catalysed by glucokinase: glk (44548918_01396).
2. alpha-D-Glucose 6-phosphate <=> D-Fructose 6-phosphate (R13199, EC 5.3.1.9). Catalysed by glucose-6-phosphate isomerase: pgi (44548918_01738).
3. D-Fructose 6-phosphate => D-Fructose 1,6-bisphosphate. ATP + D-Fructose 6-phosphate <=> ADP + D-Fructose 1,6-bisphosphate (R00756, EC 2.7.1.11). Catalysed by ATP-dependent phosphofructokinase / diphosphate-dependent phosphofructokinase: pfkA (44548918_01945).
4. D-Fructose 1,6-bisphosphate <=> Glycerone phosphate + D-Glyceraldehyde 3-phosphate (R01068, EC 4.1.2.13). Catalysed by fructose-bisphosphate aldolase, class I: fda (44548918_00450).
5. Glycerone phosphate <=> D-Glyceraldehyde 3-phosphate. D-Glyceraldehyde 3-phosphate <=> Glycerone phosphate (R01015, EC 5.3.1.1). Catalysed by triosephosphate isomerase (TIM): tpi (44548918_02511).
6. D-Glyceraldehyde 3-phosphate <=> 3-Phospho-D-glyceroyl phosphate. D-Glyceraldehyde 3-phosphate + Orthophosphate + NAD+ <=> 3-Phospho-D-glyceroyl phosphate + NADH + H+ (R01061, EC 1.2.1.12). Catalysed by glyceraldehyde 3-phosphate dehydrogenase (phosphorylating): gap (44548918_00151).
7. 3-Phospho-D-glyceroyl phosphate <=> 3-Phospho-D-glycerate. ATP + 3-Phospho-D-glycerate <=> ADP + 3-Phospho-D-glyceroyl phosphate (R01512, EC 2.7.2.3). Catalysed by phosphoglycerate kinase: pgk (44548918_00150).
8. 3-Phospho-D-glycerate <=> 2-Phospho-D-glycerate. 2-Phospho-D-glycerate <=> 3-Phospho-D-glycerate (R01518, EC 5.4.2.12). Catalysed by 2,3-bisphosphoglycerate-independent phosphoglycerate mutase: gpmI (44548918_00477).
9. 2-Phospho-D-glycerate <=> Phosphoenolpyruvate. 2-Phospho-D-glycerate <=> Phosphoenolpyruvate + H2O (R00658, EC 4.2.1.11). Catalysed by enolase 1/2/3: eno (44548918_02249).
10. Phosphoenolpyruvate => Pyruvate. ATP + Pyruvate <=> ADP + Phosphoenolpyruvate (R00200, EC 2.7.1.40). Catalysed by pyruvate kinase: pykF (44548918_00149).

## Citrate cycle (TCA cycle, Krebs cycle) (module M00009, complete in this genome)
1. Acetyl-CoA + Oxaloacetate <=> Citrate. Citrate + CoA <=> Acetyl-CoA + H2O + Oxaloacetate (R00351, EC 2.3.3.1, 2.3.3.5). Catalysed by citrate synthase: gltA (44548918_01043); 2-methylcitrate synthase: prpC (44548918_01498).
2. Citrate => Isocitrate. Citrate <=> cis-Aconitate + H2O (R01325, EC 4.2.1.3). Catalysed by aconitate hydratase A / 2-methylisocitrate dehydratase: acnA (44548918_01300). Then: Isocitrate <=> cis-Aconitate + H2O (R01900, EC 4.2.1.3). Catalysed by aconitate hydratase A / 2-methylisocitrate dehydratase: acnA. Alternatively: Citrate <=> Isocitrate (R01324, EC 4.2.1.3). Catalysed by aconitate hydratase A / 2-methylisocitrate dehydratase: acnA.
3. Isocitrate => 2-Oxoglutarate. Isocitrate + NADP+ <=> Oxalosuccinate + NADPH + H+ (R01899, EC 1.1.1.42). Catalysed by isocitrate dehydrogenase: icd (44548918_01704). Then: Oxalosuccinate <=> 2-Oxoglutarate + CO2 (R00268, EC 1.1.1.42). Catalysed by isocitrate dehydrogenase: icd. Alternatively: Isocitrate + NADP+ <=> 2-Oxoglutarate + CO2 + NADPH + H+ (R00267, EC 1.1.1.42). Catalysed by isocitrate dehydrogenase: icd.
4. 2-Oxoglutarate + Enzyme N6-(lipoyl)lysine => [Dihydrolipoyllysine-residue succinyltransferase] S-succinyldihydrolipoyllysine. 2-Oxoglutarate + Thiamin diphosphate <=> 3-Carboxy-1-hydroxypropyl-ThPP + CO2 (R00621, EC 1.2.4.2). Catalysed by 2-oxoglutarate dehydrogenase E1 component: sucA (44548918_02446). Then: 3-Carboxy-1-hydroxypropyl-ThPP + Enzyme N6-(lipoyl)lysine <=> [Dihydrolipoyllysine-residue succinyltransferase] S-succinyldihydrolipoyllysine + Thiamin diphosphate (R03316, EC 1.2.4.2). Catalysed by 2-oxoglutarate dehydrogenase E1 component: sucA. Alternatively: 2-Oxoglutarate + Enzyme N6-(lipoyl)lysine <=> [Dihydrolipoyllysine-residue succinyltransferase] S-succinyldihydrolipoyllysine + CO2 (R01700, EC 1.2.4.2). Catalysed by 2-oxoglutarate dehydrogenase E1 component: sucA.
5. [Dihydrolipoyllysine-residue succinyltransferase] S-succinyldihydrolipoyllysine => Succinyl-CoA + Enzyme N6-(dihydrolipoyl)lysine. Succinyl-CoA + Enzyme N6-(dihydrolipoyl)lysine <=> CoA + [Dihydrolipoyllysine-residue succinyltransferase] S-succinyldihydrolipoyllysine (R02570, EC 2.3.1.61). Catalysed by 2-oxoglutarate dehydrogenase E2 component (dihydrolipoamide succinyltransferase): sucB (44548918_02445).
6. Enzyme N6-(dihydrolipoyl)lysine => Enzyme N6-(lipoyl)lysine. Enzyme N6-(dihydrolipoyl)lysine + NAD+ <=> Enzyme N6-(lipoyl)lysine + NADH + H+ (R07618, EC 1.8.1.4). Catalysed by dihydrolipoyl dehydrogenase: lpd_2 (44548918_01033).
* Alternative to steps 4-5: 2-Oxoglutarate <=> Succinyl-CoA. 2 Reduced ferredoxin + Succinyl-CoA + CO2 + 2 H+ <=> 2 Oxidized ferredoxin + 2-Oxoglutarate + CoA (R01197, EC 1.2.7.11, 1.2.7.3). Catalysed by 2-oxoglutarate/2-oxoacid ferredoxin oxidoreductase subunit alpha: porA (44548918_00852); 2-oxoglutarate/2-oxoacid ferredoxin oxidoreductase subunit beta: 44548918_00853.
7. Succinyl-CoA <=> Succinate. ATP + Succinate + CoA <=> ADP + Orthophosphate + Succinyl-CoA (R00405, EC 6.2.1.5). Catalysed by succinyl-CoA synthetase alpha subunit: sucD (44548918_02443); succinyl-CoA synthetase beta subunit: sucC (44548918_02444).
8. Succinate <=> Fumarate. Quinone + Succinate <=> Hydroquinone + Fumarate (R02164, EC 1.3.5.1). Catalysed by succinate dehydrogenase flavoprotein subunit: sdhA (44548918_02448); succinate dehydrogenase iron-sulfur subunit: sdhB (44548918_02447); succinate dehydrogenase cytochrome b subunit: sdhC (44548918_02450); succinate dehydrogenase membrane anchor subunit: sdhD (44548918_02449).
9. Fumarate <=> (S)-Malate. (S)-Malate <=> Fumarate + H2O (R01082, EC 4.2.1.2). Catalysed by fumarate hydratase subunit alpha: ttdA (44548918_02116); fumarate hydratase subunit beta: fumB (44548918_02117); fumarate hydratase, class II: fumC (44548918_02666).
10. (S)-Malate <=> Oxaloacetate. (S)-Malate + NAD+ <=> Oxaloacetate + NADH + H+ (R00342, EC 1.1.1.37). Catalysed by malate dehydrogenase: mdh_1 (44548918_00426).

## Methylcitrate cycle (module M00982, complete in this genome)
1. Oxaloacetate + Propanoyl-CoA <=> 2-Methylcitrate. 2-Methylcitrate + CoA <=> Propanoyl-CoA + Oxaloacetate + H2O (R00931, EC 2.3.3.5). Catalysed by 2-methylcitrate synthase: prpC.
2. 2-Methylcitrate => 2-Methyl-trans-aconitate. Reaction R11263. No gene is listed for this step.
3. 2-Methyl-trans-aconitate => (Z)-But-2-ene-1,2,3-tricarboxylate. Reaction R11264. No gene is listed for this step.
* Alternative to steps 2-3: 2-Methylcitrate => (Z)-But-2-ene-1,2,3-tricarboxylate. 2-Methylcitrate <=> (Z)-But-2-ene-1,2,3-tricarboxylate + H2O (R04424, EC 4.2.1.79). Catalysed by 2-methylcitrate dehydratase: prpD (44548918_01497).
4. (Z)-But-2-ene-1,2,3-tricarboxylate <=> (2S,3R)-3-Hydroxybutane-1,2,3-tricarboxylate. (2S,3R)-3-Hydroxybutane-1,2,3-tricarboxylate <=> (Z)-But-2-ene-1,2,3-tricarboxylate + H2O (R04425, EC 4.2.1.99). Catalysed by aconitate hydratase A / 2-methylisocitrate dehydratase: acnA.
5. (2S,3R)-3-Hydroxybutane-1,2,3-tricarboxylate <=> Succinate. (2S,3R)-3-Hydroxybutane-1,2,3-tricarboxylate <=> Pyruvate + Succinate (R00409, EC 4.1.3.30). Catalysed by methylisocitrate lyase: prpB (44548918_01499).
6. Succinate <=> Fumarate. Reaction R02164 (sdhA, sdhB, sdhC, sdhD), as in step 8 of module M00009.
7. Fumarate <=> (S)-Malate. Reaction R01082 (ttdA, fumB, fumC), as in step 9 of module M00009.
8. (S)-Malate <=> Oxaloacetate. Reaction R00342 (mdh_1), as in step 10 of module M00009.

## Entner-Doudoroff pathway, glucose-6P => glyceraldehyde-3P + pyruvate (module M00008, complete in this genome)
1. beta-D-Glucose 6-phosphate => D-Glucono-1,5-lactone 6-phosphate. beta-D-Glucose 6-phosphate + NADP+ <=> D-Glucono-1,5-lactone 6-phosphate + NADPH + H+ (R02736, EC 1.1.1.363, 1.1.1.49). Catalysed by glucose-6-phosphate 1-dehydrogenase: zwf (44548918_01393).
2. D-Glucono-1,5-lactone 6-phosphate => 6-Phospho-D-gluconate. D-Glucono-1,5-lactone 6-phosphate + H2O <=> 6-Phospho-D-gluconate (R02035, EC 3.1.1.31). Catalysed by 6-phosphogluconolactonase: pgl (44548918_01394).
3. 6-Phospho-D-gluconate => 2-Dehydro-3-deoxy-6-phospho-D-gluconate. 6-Phospho-D-gluconate <=> 2-Dehydro-3-deoxy-6-phospho-D-gluconate + H2O (R02036, EC 4.2.1.12). Catalysed by phosphogluconate dehydratase: ilvD (44548918_01395).
4. 2-Dehydro-3-deoxy-6-phospho-D-gluconate <=> D-Glyceraldehyde 3-phosphate + Pyruvate (R05605, EC 4.1.2.14). Catalysed by 2-dehydro-3-deoxyphosphogluconate aldolase / (4S)-4-hydroxy-2-oxoglutarate aldolase: eda_1 (44548918_00844), eda_2 (44548918_01397).

## Glycine cleavage system (module M00621, complete in this genome)
1. Glycine + Lipoylprotein <=> [Protein]-S8-aminomethyldihydrolipoyllysine + CO2 (R03425, EC 1.4.4.2). Catalysed by glycine cleavage system P protein (glycine dehydrogenase) subunit 1: gcsA (44548918_00113); glycine cleavage system P protein (glycine dehydrogenase) subunit 2: gcsB (44548918_00111).
2. [Protein]-S8-aminomethyldihydrolipoyllysine + Tetrahydrofolate <=> Dihydrolipoylprotein + 5,10-Methylenetetrahydrofolate + Ammonia (R04125, EC 2.1.2.10). Catalysed by glycine cleavage system T protein (aminomethyltransferase): gcvT (44548918_00115).
3. Dihydrolipoylprotein => Lipoylprotein. Dihydrolipoylprotein + NAD+ <=> Lipoylprotein + NADH + H+ (R03815, EC 1.8.1.4). Catalysed by dihydrolipoyl dehydrogenase: lpd_2.
4. From the substrate of step 2: Glycine + Tetrahydrofolate => Ammonia + 5,10-Methylenetetrahydrofolate. Glycine + Tetrahydrofolate + NAD+ <=> 5,10-Methylenetetrahydrofolate + Ammonia + CO2 + NADH + H+ (R01221, EC 1.4.1.27). Catalysed by glycine cleavage system P protein (glycine dehydrogenase) subunit 1: gcsA; glycine cleavage system P protein (glycine dehydrogenase) subunit 2: gcsB; dihydrolipoyl dehydrogenase: lpd_2; glycine cleavage system T protein (aminomethyltransferase): gcvT; glycine cleavage system H protein: gcvH (44548918_00114).

## Phosphate acetyltransferase-acetate kinase pathway, acetyl-CoA => acetate (module M00579, complete in this genome)
1. Acetyl-CoA <=> Acetyl phosphate. Acetyl-CoA + Orthophosphate <=> CoA + Acetyl phosphate (R00230, EC 2.3.1.8). Catalysed by phosphate acetyltransferase: pta_1 (44548918_01082); phosphate acetyltransferase: pta_2 (44548918_01506).
2. Acetyl phosphate <=> Acetate. ATP + Acetate <=> ADP + Acetyl phosphate (R00315, EC 2.7.2.1). Catalysed by acetate kinase: ackA_1 (44548918_01083), ackA_2 (44548918_01507).

## Reductive citrate cycle (Arnon-Buchanan cycle) (module M00173, partly present)
1. Acetyl-CoA <=> Pyruvate. 2 Reduced ferredoxin + Acetyl-CoA + CO2 + 2 H+ <=> 2 Oxidized ferredoxin + Pyruvate + CoA (R01196, EC 1.2.7.11). Catalysed by 2-oxoglutarate/2-oxoacid ferredoxin oxidoreductase subunit alpha: porA; 2-oxoglutarate/2-oxoacid ferredoxin oxidoreductase subunit beta: 44548918_00853.
2. Pyruvate => Phosphoenolpyruvate. ATP + Pyruvate + H2O <=> AMP + Phosphoenolpyruvate + Orthophosphate (R00199, EC 2.7.9.2). Catalysed by pyruvate, water dikinase: ppsA (44548918_01714).
3. Phosphoenolpyruvate => Oxaloacetate. Reaction R00345. No gene is listed for this step.
* Alternative to steps 2-3: Pyruvate => Oxaloacetate. ATP + Pyruvate + HCO3- <=> ADP + Orthophosphate + Oxaloacetate (R00344, EC 6.4.1.1). Catalysed by pyruvate carboxylase subunit A: accC_2 (44548918_02476); pyruvate carboxylase subunit B: cfiA (44548918_00443).
4. Oxaloacetate <=> (S)-Malate. Reaction R00342 (mdh_1), as in step 10 of module M00009.
5. (S)-Malate <=> Fumarate. Reaction R01082 (ttdA, fumB, fumC), as in step 9 of module M00009.
6. Fumarate <=> Succinate. Reaction R02164 (sdhA, sdhB, sdhC, sdhD), as in step 8 of module M00009.
7. Succinate <=> Succinyl-CoA. Reaction R00405 (sucD, sucC), as in step 7 of module M00009.
8. Succinyl-CoA <=> 2-Oxoglutarate. Reaction R01197 (porA, 44548918_00853), as in the alternative to steps 4-5 of module M00009.
9. 2-Oxoglutarate <=> Isocitrate. Reaction R00267 (icd), as in step 3 of module M00009.
10. Isocitrate => cis-Aconitate. Reaction R01900 (acnA), as in step 2 of module M00009.
11. cis-Aconitate => Citrate. Reaction R01325 (acnA), as in step 2 of module M00009.
12. Citrate => (3S)-Citryl-CoA. Reaction R01322. No gene is listed for this step.
13. (3S)-Citryl-CoA => Oxaloacetate + Acetyl-CoA. Reaction R00354. No gene is listed for this step.

## Reductive pentose phosphate cycle (Calvin cycle) (module M00165, partly present)
1. CO2 + D-Ribulose 1,5-bisphosphate => 3-Phospho-D-glycerate. Reaction R00024. No gene is listed for this step.
2. 3-Phospho-D-glycerate <=> 3-Phospho-D-glyceroyl phosphate. Reaction R01512 (pgk), as in step 7 of module M00001.
3. 3-Phospho-D-glyceroyl phosphate <=> D-Glyceraldehyde 3-phosphate. Reaction R01061 (gap), as in step 6 of module M00001.
4. D-Glyceraldehyde 3-phosphate <=> Glycerone phosphate. Reaction R01015 (tpi), as in step 5 of module M00001.
5. D-Glyceraldehyde 3-phosphate + Glycerone phosphate <=> D-Fructose 1,6-bisphosphate. Reaction R01068 (fda), as in step 4 of module M00001.
6. D-Fructose 1,6-bisphosphate => D-Fructose 6-phosphate. Reaction R00762. No gene is listed for this step.
7. D-Fructose 6-phosphate + D-Glyceraldehyde 3-phosphate <=> D-Erythrose 4-phosphate + D-Xylulose 5-phosphate (R01067, EC 2.2.1.1). Catalysed by transketolase: tkt (44548918_00152).
8. D-Erythrose 4-phosphate + Glycerone phosphate => Sedoheptulose 1,7-bisphosphate. Sedoheptulose 1,7-bisphosphate <=> Glycerone phosphate + D-Erythrose 4-phosphate (R01829, EC 4.1.2.13). Catalysed by fructose-bisphosphate aldolase, class I: fda.
9. From the product of step 7: D-Erythrose 4-phosphate + D-Fructose 6-phosphate <=> Sedoheptulose 7-phosphate + D-Glyceraldehyde 3-phosphate. Reaction R08575. No gene is listed for this step.
10. From the product of step 8: Sedoheptulose 1,7-bisphosphate => Sedoheptulose 7-phosphate. Reaction R01845. No gene is listed for this step.
11. Sedoheptulose 7-phosphate + D-Glyceraldehyde 3-phosphate <=> D-Ribose 5-phosphate + D-Xylulose 5-phosphate (R01641, EC 2.2.1.1). Catalysed by transketolase: tkt.
12. D-Ribose 5-phosphate <=> D-Ribulose 5-phosphate (R01056, EC 5.3.1.6). Catalysed by ribose 5-phosphate isomerase A: rpiA (44548918_02605).
13. From the product of step 11: D-Xylulose 5-phosphate <=> D-Ribulose 5-phosphate. D-Ribulose 5-phosphate <=> D-Xylulose 5-phosphate (R01529, EC 5.1.3.1). Catalysed by ribulose-phosphate 3-epimerase: rpe (44548918_01817).
14. D-Ribulose 5-phosphate => D-Ribulose 1,5-bisphosphate. Reaction R01523. No gene is listed for this step.

## Formaldehyde assimilation, serine pathway (module M00346, partly present)
1. Glycine => L-Serine. 5,10-Methylenetetrahydrofolate + Glycine + H2O <=> Tetrahydrofolate + L-Serine (R00945, EC 2.1.2.1). Catalysed by glycine hydroxymethyltransferase: glyA (44548918_02082).
2. L-Serine => Hydroxypyruvate. Reaction R00588. No gene is listed for this step.
3. Hydroxypyruvate => D-Glycerate. D-Glycerate + NAD+ <=> Hydroxypyruvate + NADH + H+ (R01388, EC 1.1.1.29). Catalysed by glycerate dehydrogenase: hprA (44548918_00530).
4. D-Glycerate => 2-Phospho-D-glycerate. Reaction R08572. No gene is listed for this step.
5. 2-Phospho-D-glycerate <=> Phosphoenolpyruvate. Reaction R00658 (eno), as in step 9 of module M00001.
6. Phosphoenolpyruvate => Oxaloacetate. Reaction R00345. No gene is listed for this step.
7. Oxaloacetate <=> (S)-Malate. Reaction R00342 (mdh_1), as in step 10 of module M00009.
8. (S)-Malate => L-Malyl-CoA. Reaction R01256. No gene is listed for this step.
9. L-Malyl-CoA <=> Glyoxylate. L-Malyl-CoA <=> Acetyl-CoA + Glyoxylate (R00473, EC 4.1.3.24). Catalysed by malyl-CoA/(S)-citramalyl-CoA lyase: mcl1 (44548918_02118).
10. Glyoxylate => Glycine. Reaction R00588. No gene is listed for this step.

## Further reactions
* Acetyl-CoA => Malonyl-CoA. ATP + Acetyl-CoA + HCO3- <=> ADP + Orthophosphate + Malonyl-CoA (R00742, EC 6.4.1.2). Catalysed by acetyl-CoA carboxylase, biotin carboxylase subunit: accC_1 (44548918_00439); acetyl-CoA carboxylase carboxyl transferase subunit alpha: accA (44548918_01731); acetyl-CoA carboxylase carboxyl transferase subunit beta: accD (44548918_01102); acetyl-CoA carboxylase biotin carboxyl carrier protein: accB (44548918_00440).
* 3-Hydroxypropionyl-CoA => Propenoyl-CoA. 3-Hydroxypropionyl-CoA <=> Propenoyl-CoA + H2O (R03045, EC 4.2.1.17). Catalysed by 3-hydroxyacyl-CoA dehydrogenase / enoyl-CoA hydratase / 3-hydroxybutyryl-CoA epimerase: yfcX (44548918_01189).
* Propanoyl-CoA <=> L-erythro-3-Methylmalyl-CoA. Propanoyl-CoA + Glyoxylate <=> L-erythro-3-Methylmalyl-CoA (R00934, EC 4.1.3.24). Catalysed by malyl-CoA/(S)-citramalyl-CoA lyase: mcl1.
* (3S)-Citramalyl-CoA <=> Acetyl-CoA + Pyruvate (R00237, EC 4.1.3.25). Catalysed by malyl-CoA/(S)-citramalyl-CoA lyase: mcl1.
* Crotonoyl-CoA <=> (S)-3-Hydroxybutanoyl-CoA. (S)-3-Hydroxybutanoyl-CoA <=> Crotonoyl-CoA + H2O (R03026, EC 4.2.1.150, 4.2.1.17). Catalysed by short-chain-enoyl-CoA hydratase: echA8_2 (44548918_01650); 3-hydroxyacyl-CoA dehydrogenase / enoyl-CoA hydratase / 3-hydroxybutyryl-CoA epimerase: yfcX.
* (S)-3-Hydroxybutanoyl-CoA <=> Acetoacetyl-CoA. (S)-3-Hydroxybutanoyl-CoA + NAD+ <=> Acetoacetyl-CoA + NADH + H+ (R01975, EC 1.1.1.35). Catalysed by 3-hydroxyacyl-CoA dehydrogenase / enoyl-CoA hydratase / 3-hydroxybutyryl-CoA epimerase: yfcX; 3-hydroxyacyl-CoA dehydrogenase: fadB (44548918_01115).
* Acetoacetyl-CoA <=> Acetyl-CoA. 2 Acetyl-CoA <=> CoA + Acetoacetyl-CoA (R00238, EC 2.3.1.9). Catalysed by acetyl-CoA C-acetyltransferase: pcaF (44548918_01188), fadI (44548918_01966), paaJ (44548918_02053).
* Acetoacetyl-CoA <=> (R)-3-Hydroxybutanoyl-CoA. (R)-3-Hydroxybutanoyl-CoA + NADP+ <=> Acetoacetyl-CoA + NADPH + H+ (R01977, EC 1.1.1.36). Catalysed by acetoacetyl-CoA reductase: fabG_7 (44548918_02423), fabG_8 (44548918_02424).
* Glyoxylate + L-Glutamate => 2-Oxoglutarate + Glycine. Glycine + 2-Oxoglutarate <=> Glyoxylate + L-Glutamate (R00372, EC 2.6.1.44). Catalysed by alanine-glyoxylate transaminase / (R)-3-amino-2-methylpropionate-pyruvate transaminase: dgdA (44548918_01443).
* Glyoxylate => Glycine. L-Alanine + Glyoxylate <=> Pyruvate + Glycine (R00369, EC 2.6.1.44). Catalysed by alanine-glyoxylate transaminase / (R)-3-amino-2-methylpropionate-pyruvate transaminase: dgdA.
* beta-D-Glucose 6-phosphate => D-Glucono-1,5-lactone 6-phosphate. beta-D-Glucose 6-phosphate + NAD+ <=> D-Glucono-1,5-lactone 6-phosphate + NADH + H+ (R10907, EC 1.1.1.363). Catalysed by glucose-6-phosphate 1-dehydrogenase: zwf.
* (S)-Malate <=> Pyruvate. (S)-Malate + NAD+ <=> Pyruvate + CO2 + NADH + H+ (R00214, EC 1.1.1.38). Catalysed by malate dehydrogenase (oxaloacetate-decarboxylating): sfcA_1 (44548918_00987), sfcA_2 (44548918_01884).
* Acetate => Acetyl-CoA. ATP + Acetate + CoA <=> AMP + Diphosphate + Acetyl-CoA (R00235, EC 6.2.1.1). Catalysed by acetyl-CoA synthetase: acs (44548918_00132).
* 10-Formyltetrahydrofolate => 5,10-Methenyltetrahydrofolate. 5,10-Methenyltetrahydrofolate + H2O <=> 10-Formyltetrahydrofolate + H+ (R01655, EC 3.5.4.9). Catalysed by methylenetetrahydrofolate dehydrogenase (NADP+) / methenyltetrahydrofolate cyclohydrolase: folD (44548918_01005).
* 5,10-Methenyltetrahydrofolate => 5,10-Methylenetetrahydrofolate. 5,10-Methylenetetrahydrofolate + NADP+ <=> 5,10-Methenyltetrahydrofolate + NADPH (R01220, EC 1.5.1.5). Catalysed by methylenetetrahydrofolate dehydrogenase (NADP+) / methenyltetrahydrofolate cyclohydrolase: folD.
* 3-Oxopropanoate => Acetyl-CoA. 3-Oxopropanoate + CoA + NAD+ <=> Acetyl-CoA + CO2 + NADH + H+ (R00705, EC 1.2.1.18, 1.2.1.27). Catalysed by malonate-semialdehyde dehydrogenase (acetylating) / methylmalonate-semialdehyde dehydrogenase: mmsA (44548918_00134).
* 3-Oxopropanoate => Acetyl-CoA. 3-Oxopropanoate + CoA + NADP+ <=> Acetyl-CoA + CO2 + NADPH + H+ (R00706, EC 1.2.1.18). Catalysed by malonate-semialdehyde dehydrogenase (acetylating) / methylmalonate-semialdehyde dehydrogenase: mmsA.
* (S)-Malate <=> Pyruvate + CO2. (S)-Malate + NADP+ <=> Pyruvate + CO2 + NADPH + H+ (R00216, EC 1.1.1.40). Catalysed by malate dehydrogenase (oxaloacetate-decarboxylating)(NADP+): maeB (44548918_02348).
* 3-Phosphonooxypyruvate => O-Phospho-L-serine. O-Phospho-L-serine + 2-Oxoglutarate <=> 3-Phosphonooxypyruvate + L-Glutamate (R04173, EC 2.6.1.52). Catalysed by phosphoserine aminotransferase: serC (44548918_01046).
* O-Acetyl-L-serine + Hydrogen sulfide => L-Cysteine. O-Acetyl-L-serine + Hydrogen sulfide <=> L-Cysteine + Acetate (R00897, EC 2.5.1.47). Catalysed by cysteine synthase: cysK (44548918_02607).
* D-Ribose 5-phosphate <=> 5-Phospho-alpha-D-ribose 1-diphosphate. ATP + D-Ribose 5-phosphate <=> AMP + 5-Phospho-alpha-D-ribose 1-diphosphate (R01049, EC 2.7.6.1). Catalysed by ribose-phosphate pyrophosphokinase: prsA_1 (44548918_01586), prsA_2 (44548918_02433).
* Pyruvate => Acetyl-CoA. Pyruvate + CoA + NAD+ <=> Acetyl-CoA + CO2 + NADH + H+ (R00209, EC 1.2.1.104). Catalysed by pyruvate dehydrogenase E1 component: aceE (44548918_01031); dihydrolipoyl dehydrogenase: lpd_2; pyruvate dehydrogenase E2 component (dihydrolipoyllysine-residue acetyltransferase): aceF (44548918_01032).
* 2-Oxoglutarate => Succinyl-CoA. 2-Oxoglutarate + CoA + NAD+ <=> Succinyl-CoA + CO2 + NADH + H+ (R08549, EC 1.2.1.105). Catalysed by 2-oxoglutarate dehydrogenase E1 component: sucA; dihydrolipoyl dehydrogenase: lpd_2; 2-oxoglutarate dehydrogenase E2 component (dihydrolipoamide succinyltransferase): sucB.
* alpha-D-Glucose 6-phosphate <=> beta-D-Fructose 6-phosphate (R02740, EC 5.3.1.9). Catalysed by glucose-6-phosphate isomerase: pgi.
* L-Serine => Ammonia + Pyruvate. L-Serine <=> Pyruvate + Ammonia (R00220, EC 4.3.1.17, 4.3.1.19). Catalysed by L-serine dehydratase: tdcG (44548918_01729); threonine dehydratase: tdcB (44548918_01679); L-serine/L-threonine ammonia-lyase: ilvA (44548918_01400).
* Formate => CO2. Formate + NAD+ <=> H+ + CO2 + NADH (R00519, EC 1.17.1.9). Catalysed by formate dehydrogenase: 44548918_00028.

## Modules complete in this genome
* Citrate cycle, first carbon oxidation, oxaloacetate => 2-oxoglutarate (M00010)
* Citrate cycle, second carbon oxidation, 2-oxoglutarate => oxaloacetate (M00011)
* Glycolysis, core module involving three-carbon compounds (M00002)
* PRPP biosynthesis, ribose-5P => PRPP (M00005)
* Glycolysis (Embden-Meyerhof pathway), glucose => pyruvate (M00001)
* Entner-Doudoroff pathway, glucose-6P => glyceraldehyde-3P + pyruvate (M00008)
* Citrate cycle (TCA cycle, Krebs cycle) (M00009)
* Glycine cleavage system (M00621)
* Phosphate acetyltransferase-acetate kinase pathway, acetyl-CoA => acetate (M00579)
* Pyruvate oxidation, pyruvate => acetyl-CoA (M00307)
* Methylcitrate cycle (M00982)
